Inositol phosphate metabolism in Staphylococcus aureus M1291
Subsystem of AGORA2 Staphylococcus aureus M1291, a genome-scale metabolic model of Staphylococcus aureus M1291, version 2.01. It holds 3 reactions and 1 gene.

1. Myo-Inositol 1-Phosphatase (MI1PP), EC 3.1.3.25
   H2O + 1D-myo-inositol 1-phosphate(2-) => myo-inositol + phosphate  (cytosol)
   Genes: U7M_RS08890
   Rhea 27673; KEGG R01185; MetaNetX MNXR101570

2. Myo-Inositol 3-Phosphatase (MI3PP), EC 3.1.3.25
   H2O + 1D-myo-inositol 3-phosphate(2-) => myo-inositol + phosphate  (cytosol)
   Genes: U7M_RS08890
   Rhea 30742; KEGG R01187; MetaNetX MNXR101574

3. Myo-Inositol 4-Phosphatase (MI4PP), EC 3.1.3.25
   H2O + 1D-myo-inositol 4-phosphate(2-) => myo-inositol + phosphate  (cytosol)
   Genes: U7M_RS08890
   Rhea 30738; KEGG R01186; MetaNetX MNXR101579